# Teichoic acid biosynthesis - Staphylococcus aureus subsp. aureus COL (MRSA)
KEGG pathway sac00552
Organism: Staphylococcus aureus subsp. aureus COL (MRSA) (Prokaryotes > Bacteria > Bacilli > Staphylococcus)
Derived from the reference map by orthology, which does not show that the pathway is active here.
Class: Metabolism > Glycan biosynthesis and metabolism

Teichoic acids (TAs) are a class of cell surface glycopolymers found in the cell wall of Gram-positive bacteria. They are anionic polymers consisting of glycerol phosphate (GroP) or ribitol phosphate (RboP) repeat units linked by phosphodiester bonds. There are two types of teichoic acids: wall teichoic acid (WTA), which is attached to peptidoglycan by a disaccharide linkage unit, and lipoteichoic acid (LTA), which is attached to the plasma membrane by the Glc-DAG anchor. The repat units of both WTA and LTA may further be modified by glycosyl residues and/or D-alanine esters, generating structural variations.

Reactions
  di-trans,poly-cis-Undecaprenyl diphosphate => di-trans,poly-cis-Undecaprenyl phosphate. di-trans,poly-cis-Undecaprenyl diphosphate + H2O <=> di-trans,poly-cis-Undecaprenyl phosphate + Orthophosphate (R05627, EC 3.6.1.27). Catalysed by undecaprenyl-diphosphatase: bacA (SACOL0743); undecaprenyl-diphosphatase: SACOL1452.
  UDP-N-acetyl-D-glucosamine + di-trans,poly-cis-Undecaprenyl phosphate => beta-GlcNAc-P-undecaprenol. UDP-N-acetyl-D-glucosamine + di-trans,poly-cis-Undecaprenyl phosphate <=> UDP + beta-GlcNAc-P-undecaprenol (R12808). Catalysed by lipoteichoic acid polyisoprenyl-phosphate beta-N-acetylglucosaminyltransferase: SACOL0764.
  beta-GlcNAc-P-undecaprenol + Polyglycerolphosphate lipoteichoic acid => (DAG)1 (Glc)2 (GlcNAc)1 (Gro)2 (*)1 (P)2. n beta-GlcNAc-P-undecaprenol + Polyglycerolphosphate lipoteichoic acid <=> n di-trans,poly-cis-Undecaprenyl phosphate + G13185 (R12811). Catalysed by lipoteichoic acid glycosylation protein: SACOL1259.
  D-Alanine + (DAG)1 (Glc)2 (GlcNAc)1 (Gro)2 (*)1 (P)2 => (Ala)1 (DAG)1 (Glc)2 (GlcNAc)1 (Gro)2 (*)1 (P)2. ATP + D-Alanine + G13185 <=> AMP + Diphosphate + G13186 (R12812, EC 6.1.1.13). Catalysed by D-alanine--poly(phosphoribitol) ligase subunit 1: dltA (SACOL0935); membrane protein involved in D-alanine export: dltB (SACOL0936); D-alanine transfer protein: dltD (SACOL0938); D-alanine--poly(phosphoribitol) ligase subunit 2: dltC (SACOL0937).
  D-Alanine + (DAG)1 (Gal)2 (Glc)1 (Gro)2 (*)1 (P)2 => (Ala)1 (DAG)1 (Gal)2 (Glc)1 (Gro)2 (*)1 (P)2. ATP + D-Alanine + G13192 <=> AMP + Diphosphate + G13193 (R12904, EC 6.1.1.13). Catalysed by D-alanine--poly(phosphoribitol) ligase subunit 1: dltA; membrane protein involved in D-alanine export: dltB; D-alanine transfer protein: dltD; D-alanine--poly(phosphoribitol) ligase subunit 2: dltC.
  UDP-N-acetyl-D-glucosamine + di-trans,poly-cis-Undecaprenyl phosphate => N-Acetyl-alpha-D-glucosaminyl-diphospho-ditrans,octacis-undecaprenol. UDP-N-acetyl-D-glucosamine + di-trans,poly-cis-Undecaprenyl phosphate <=> N-Acetyl-alpha-D-glucosaminyl-diphospho-ditrans,octacis-undecaprenol + UMP (R12859, EC 2.7.8.33). Catalysed by UDP-GlcNAc:undecaprenyl-phosphate/decaprenyl-phosphate GlcNAc-1-phosphate transferase: SACOL0810.
  N-Acetyl-alpha-D-glucosaminyl-diphospho-ditrans,octacis-undecaprenol + UDP-N-acetyl-D-mannosamine => N-Acetyl-beta-D-mannosaminyl-(1->4)-N-acetyl-alpha-D-glucosaminyl-diphospho-ditrans,octacis-undecaprenol. UDP-N-acetyl-D-mannosamine + N-Acetyl-alpha-D-glucosaminyl-diphospho-ditrans,octacis-undecaprenol <=> N-Acetyl-beta-D-mannosaminyl-(1->4)-N-acetyl-alpha-D-glucosaminyl-diphospho-ditrans,octacis-undecaprenol + UDP (R06129, EC 2.4.1.187). Catalysed by N-acetylglucosaminyldiphosphoundecaprenol N-acetyl-beta-D-mannosaminyltransferase: tagA (SACOL0693).
  N-Acetyl-beta-D-mannosaminyl-(1->4)-N-acetyl-alpha-D-glucosaminyl-diphospho-ditrans,octacis-undecaprenol + CDP-glycerol => 4-O-[(2R)-1-Glycerophospho]-N-acetyl-beta-D-mannosaminyl-(1->4)-N-acetyl-alpha-D-glucosaminyl-diphospho-ditrans,octacis-undecaprenol. CDP-glycerol + N-Acetyl-beta-D-mannosaminyl-(1->4)-N-acetyl-alpha-D-glucosaminyl-diphospho-ditrans,octacis-undecaprenol <=> CMP + 4-O-[(2R)-1-Glycerophospho]-N-acetyl-beta-D-mannosaminyl-(1->4)-N-acetyl-alpha-D-glucosaminyl-diphospho-ditrans,octacis-undecaprenol (R12860, EC 2.7.8.44). Catalysed by teichoic acid glycerol-phosphate primase: tagB (SACOL0696).
  PolyGroP-WTA + UDP-D-glucose => alpha-Glycosylated WTA. n UDP-D-glucose + PolyGroP-WTA <=> n UDP + alpha-Glycosylated WTA (R12862, EC 2.4.1.52). Catalysed by poly(glycerol-phosphate) alpha-glucosyltransferase: SACOL0612, SACOL0611, SACOL0052.
  D-Alanine + alpha-Glycosylated WTA => (Ala)1 (Glc)1 (GlcNAc)1 (Gro)2 (ManNAc)1 (*)1 (P)2 (PP-Und)1. ATP + D-Alanine + alpha-Glycosylated WTA <=> AMP + Diphosphate + G13180 (R12863, EC 6.1.1.13). Catalysed by D-alanine--poly(phosphoribitol) ligase subunit 1: dltA; membrane protein involved in D-alanine export: dltB; D-alanine transfer protein: dltD; D-alanine--poly(phosphoribitol) ligase subunit 2: dltC.
  CDP-ribitol + Und-PP-GlcNAc-ManNAc-GroP-RboP => PolyRboP-WTA. n CDP-ribitol + Und-PP-GlcNAc-ManNAc-GroP-RboP <=> n CMP + PolyRboP-WTA (R12865, EC 2.7.8.47). Catalysed by CDP-ribitol ribitolphosphotransferase / teichoic acid ribitol-phosphate polymerase: SACOL0238, SACOL0242.
  D-Alanine + beta-Glycosylated WTA => (Ala)1 (Glc)1 (GlcNAc)1 (Gro)1 (ManNAc)1 (Rib-ol)2 (*)1 (P)3 (PP-Und)1. ATP + D-Alanine + beta-Glycosylated WTA <=> AMP + Diphosphate + G13171 (R12867, EC 6.1.1.13). Catalysed by D-alanine--poly(phosphoribitol) ligase subunit 1: dltA; membrane protein involved in D-alanine export: dltB; D-alanine transfer protein: dltD; D-alanine--poly(phosphoribitol) ligase subunit 2: dltC.
  CDP-glycerol + 4-O-[(2R)-1-Glycerophospho]-N-acetyl-beta-D-mannosaminyl-(1->4)-N-acetyl-alpha-D-glucosaminyl-diphospho-ditrans,octacis-undecaprenol => (GlcNAc)1 (Gro)2 (ManNAc)1 (P)2 (PP-Und)1. CDP-glycerol + 4-O-[(2R)-1-Glycerophospho]-N-acetyl-beta-D-mannosaminyl-(1->4)-N-acetyl-alpha-D-glucosaminyl-diphospho-ditrans,octacis-undecaprenol <=> CMP + G13172 (R12868, EC 2.7.8.45). Catalysed by teichoic acid glycerol-phosphate transferase: SACOL0239.
  (GlcNAc)1 (Gro)2 (ManNAc)1 (P)2 (PP-Und)1 + CDP-ribitol => (GlcNAc)1 (Gro)2 (ManNAc)1 (Rib-ol)1 (*)1 (P)3 (PP-Und)1. n CDP-ribitol + G13172 <=> n CMP + G13173 (R12869, EC 2.7.8.14). Catalysed by CDP-ribitol ribitolphosphotransferase / teichoic acid ribitol-phosphate polymerase: SACOL0238, SACOL0242.
  (GlcNAc)1 (Gro)2 (ManNAc)1 (Rib-ol)1 (*)1 (P)3 (PP-Und)1 + UDP-N-acetyl-D-glucosamine => alpha-O-GlcNAcylated WTA. n UDP-N-acetyl-D-glucosamine + G13173 <=> n UDP + alpha-O-GlcNAcylated WTA (R12870, EC 2.4.1.70). Catalysed by poly(ribitol-phosphate) alpha-N-acetylglucosaminyltransferase: SACOL1043.
  D-Alanine + alpha-O-GlcNAcylated WTA => (Ala)1 (GlcNAc)2 (Gro)2 (ManNAc)1 (Rib-ol)1 (*)1 (P)3 (PP-Und)1. ATP + D-Alanine + alpha-O-GlcNAcylated WTA <=> AMP + Diphosphate + G13175 (R12871, EC 6.1.1.13). Catalysed by D-alanine--poly(phosphoribitol) ligase subunit 1: dltA; membrane protein involved in D-alanine export: dltB; D-alanine transfer protein: dltD; D-alanine--poly(phosphoribitol) ligase subunit 2: dltC.
  (GlcNAc)1 (Gro)2 (ManNAc)1 (Rib-ol)1 (*)1 (P)3 (PP-Und)1 + UDP-N-acetyl-D-glucosamine => beta-O-GlcNAcylated WTA. n UDP-N-acetyl-D-glucosamine + G13173 <=> n UDP + beta-O-GlcNAcylated WTA (R12872, EC 2.4.1.355). Catalysed by poly(ribitol-phosphate) beta-N-acetylglucosaminyltransferase: SACOL0243.
  D-Alanine + beta-O-GlcNAcylated WTA => (Ala)1 (GlcNAc)2 (Gro)2 (ManNAc)1 (Rib-ol)1 (*)1 (P)3 (PP-Und)1. ATP + D-Alanine + beta-O-GlcNAcylated WTA <=> AMP + Diphosphate + G13177 (R12873, EC 6.1.1.13). Catalysed by D-alanine--poly(phosphoribitol) ligase subunit 1: dltA; membrane protein involved in D-alanine export: dltB; D-alanine transfer protein: dltD; D-alanine--poly(phosphoribitol) ligase subunit 2: dltC.
  D-Alanine + (GlcNAc)2 (Gro)2 (ManNAc)1 (Rib-ol)1 (*)1 (P)3 (PP-Und)1 => (Ala)1 (GlcNAc)2 (Gro)2 (ManNAc)1 (Rib-ol)1 (*)1 (P)3 (PP-Und)1. ATP + D-Alanine + G13178 <=> AMP + Diphosphate + G13179 (R12875, EC 6.1.1.13). Catalysed by D-alanine--poly(phosphoribitol) ligase subunit 1: dltA; membrane protein involved in D-alanine export: dltB; D-alanine transfer protein: dltD; D-alanine--poly(phosphoribitol) ligase subunit 2: dltC.
  UDP-N-acetyl-alpha-D-glucosamine => UDP-2-acetamido-4-dehydro-2,6-dideoxyglucose. UDP-N-acetyl-alpha-D-glucosamine <=> UDP-2-acetamido-4-dehydro-2,6-dideoxyglucose + H2O (R10266, EC 4.2.1.135). Catalysed by UDP-N-acetylglucosamine 4,6-dehydratase: cap5D (SACOL0139).
  UDP-D-glucose + 1,2-Diacyl-sn-glycerol => beta-Glc-DAG. UDP-D-glucose + 1,2-Diacyl-sn-glycerol <=> UDP + beta-Glc-DAG (R12898, EC 2.4.1.315). Catalysed by processive 1,2-diacylglycerol beta-glucosyltransferase: ypfP (SACOL1022).
  UDP-D-glucose + beta-Glc-DAG => Glc2-DAG. UDP-D-glucose + beta-Glc-DAG <=> UDP + Glc2-DAG (R12899, EC 2.4.1.315). Catalysed by processive 1,2-diacylglycerol beta-glucosyltransferase: ypfP.
  Phosphatidylglycerol + Glc2-DAG => GroP-Glc2DAG. Phosphatidylglycerol + Glc2-DAG <=> 1,2-Diacyl-sn-glycerol + GroP-Glc2DAG (R12900, EC 2.7.8.20). Catalysed by lipoteichoic acid synthase: SACOL0778.
  Phosphatidylglycerol + GroP-Glc2DAG => Polyglycerolphosphate lipoteichoic acid. n Phosphatidylglycerol + GroP-Glc2DAG <=> n 1,2-Diacyl-sn-glycerol + Polyglycerolphosphate lipoteichoic acid (R12901). Catalysed by lipoteichoic acid synthase: SACOL0778.
  Phosphatidylglycerol + GroP-Gal-Glc-DAG => Polyglycerolphosphate lipoteichoic acid. n Phosphatidylglycerol + GroP-Gal-Glc-DAG <=> n 1,2-Diacyl-sn-glycerol + Polyglycerolphosphate lipoteichoic acid (R12813). Catalysed by lipoteichoic acid synthase: SACOL0778.

Other genes on the map
  SACOL1398: transcriptional regulator, putative [K01005; EC 2.7.8.-]
  SACOL1065: transcriptional regulator, putative [K01005; EC 2.7.8.-]
  SACOL2302: transcriptional regulator, putative [K01005; EC 2.7.8.-]
